Pantothenate and CoA biosynthesis in Brevibacillus brevis NBRC 100599
Subsystem of KBase model GCF_000010165.1, a genome-scale metabolic model of Brevibacillus brevis NBRC 100599. It holds 11 reactions and 12 genes.
The model file names no subsystems; reactions are grouped by the subsystem or pathway that their identifiers have in BiGG, VMH, KEGG or MetaCyc, so a group may be only a fragment of its pathway.

1. CoA:apo-[acyl-carrier-protein] pantetheinephosphotransferase, EC 2.7.8.-, 2.7.8.7
   CoA + apo-ACP <-> Adenosine 3-5-bisphosphate + ACP  (cytosol)
   Genes: BBR47_RS02755
   KEGG R01625

2. ATP:pantothenate 4'-phosphotransferase, EC 2.7.1.33
   ATP + PAN <-> ADP + H+ + 4-phosphopantothenate  (cytosol)
   Genes: BBR47_RS00825 or BBR47_RS06910
   KEGG R03018

3. (R)-4'-Phosphopantothenate:L-cysteine ligase, EC 6.3.2.5
   CTP + L-Cysteine + 4-phosphopantothenate -> PPi + CMP + 2 H+ + (R)-4'-Phosphopantothenoyl-L-cysteine  (cytosol)
   Genes: BBR47_RS18710
   KEGG R04231

4. N-[(R)-4'-Phosphopantothenoyl]-L-cysteine carboxy-lyase, EC 4.1.1.36
   H+ + (R)-4'-Phosphopantothenoyl-L-cysteine -> CO2 + Phosphopantetheine  (cytosol)
   Genes: BBR47_RS18710
   KEGG R03269

5. ATP:pantetheine-4'-phosphate adenylyltransferase, EC 2.7.7.3
   ATP + Phosphopantetheine <-> PPi + Dephospho-CoA  (cytosol)
   Genes: BBR47_RS01715 and BBR47_RS18240
   KEGG R03035

6. ATP:dephospho-CoA 3'-phosphotransferase, EC 2.7.1.24
   ATP + Dephospho-CoA -> ADP + CoA + H+  (cytosol)
   Genes: BBR47_RS07385
   KEGG R00130

7. (R)-4'-Phosphopantothenate:L-cysteine ligase, EC 6.3.2.5, 6.3.2.51
   ATP + L-Cysteine + 4-phosphopantothenate -> PPi + AMP + 2 H+ + (R)-4'-Phosphopantothenoyl-L-cysteine  (cytosol)
   Genes: BBR47_RS18710
   KEGG R04230

8. (R)-Pantoate:NADP+ 2-oxidoreductase, EC 1.1.1.169
   NADP + Pantoate <-> NADPH + H+ + 2-Dehydropantoate  (cytosol)
   Genes: BBR47_RS08440 or (BBR47_RS24620 and BBR47_RS19300)
   KEGG R02472

9. 5,10-Methylenetetrahydrofolate:3-methyl-2-oxobutanoate hydroxymethyltransferase, EC 2.1.2.11
   H2O + 3-Methyl-2-oxobutanoate + 5-10-Methylenetetrahydrofolate <-> Tetrahydrofolate + 2-Dehydropantoate  (cytosol)
   Genes: BBR47_RS12780
   KEGG R01226

10. 2,3-Dihydroxy-3-methylbutanoate:NADP+ oxidoreductase (isomerizing), EC 1.1.1.86
   NADPH + H+ + ALCTT <-> NADP + 2,3-Dihydroxy-isovalerate  (cytosol)
   Genes: BBR47_RS08440
   KEGG R03051

11. 2,3-Dihydroxy-3-methylbutanoate hydro-lyase, EC 4.2.1.9
   2,3-Dihydroxy-isovalerate -> H2O + 3-Methyl-2-oxobutanoate  (cytosol)
   Genes: BBR47_RS21475
   KEGG R01209

Genes: BBR47_RS18710, BBR47_RS21475, BBR47_RS07385, BBR47_RS01715, BBR47_RS18240, BBR47_RS02755, BBR47_RS00825, BBR47_RS06910, BBR47_RS08440, BBR47_RS24620, BBR47_RS19300, BBR47_RS12780